AGORA2 Prevotella timonensis CRIS 5C B1: Valine, leucine, and isoleucine metabolism
Organism: Prevotella timonensis CRIS 5C B1
5 reactions and 1 gene.
Reactions are grouped by the subsystem they have in other AGORA2 strains.

- 2-Oxoglutarate + L-isoleucine ⇌ 3-methyl-2-oxopentanoate + L-glutamate in the cytoplasm. Isoleucine Transaminase (EC 2.6.1.42), no gene assigned.
- 3-methyl-2-oxopentanoate + CoA + NAD+ → 2-methylbutanoyl-CoA(4-) + CO2 + NADH in the cytoplasm. 2-oxoisovalerate dehydrogenase (acylating; 3-methyl-2-oxopentanoate) (EC 1.2.1.25), no gene assigned.
- 2-Oxoglutarate + L-leucine ⇌ 4-methyl-2-oxopentanoate + L-glutamate in the cytoplasm. Leucine Transaminase (EC 2.6.1.42, 2.6.1.6, 2.6.1.67), no gene assigned.
- 4-methyl-2-oxopentanoate + CoA + NAD+ ⇌ CO2 + Isovaleryl-CoA + NADH in the cytoplasm. 2-oxoisovalerate dehydrogenase (acylating; 4-methyl-2-oxopentaoate) (EC 1.2.1.25), no gene assigned.
- H+ + (S)-methylmalonyl-CoA(5-) → CO2 + Propanoyl-CoA in the cytoplasm. Methylmalonyl Coenzyme A Decarboxylase (EC 4.1.1.9), encoded by g.2933.peg.277.